Methylglyoxal Metabolism in Escherichia coli (genome 562.63882)
Subsystem of BiGGr 562_63882, a genome-scale metabolic model of Escherichia coli (genome 562.63882). It holds 9 reactions and 10 genes.
The model file names no subsystems; reactions are grouped by the subsystem or pathway that their identifiers have in BiGG, VMH, KEGG or MetaCyc, so a group may be only a fragment of its pathway.

- glycerone phosphate(2-) => methylglyoxal + hydrogenphosphate in the cytosol. methylglyoxal synthase (EC 4.2.3.3), encoded by FNNBMCIH_01006.
- glutathionate(1-) + methylglyoxal => (R)-S-lactoylglutathionate(1-) in the cytosol. lactoylglutathione lyase (EC 4.4.1.5), encoded by FNNBMCIH_01689.
- water + (R)-S-lactoylglutathionate(1-) => glutathionate(1-) + hydron + (R)-lactate in the cytosol. hydroxyacylglutathione hydrolase (EC 3.1.2.6), encoded by FNNBMCIH_00241.
- hydron + methylglyoxal + NADPH(4-) => hydroxyacetone + NADP(3-) in the cytosol. aldose reductase (methylglyoxal) (EC 1.1.1, 1.1.1.-), encoded by FNNBMCIH_03162 or FNNBMCIH_01831 or FNNBMCIH_03151 or FNNBMCIH_00236.
- hydron + methylglyoxal + NADPH(4-) => (S)-lactaldehyde + NADP(3-) in the cytosol. L-Lactaldehyde:NADP+ 1-oxidoreductase (EC 1.1.1.283, 1.2.1.49), no gene assigned.
- hydron + methylglyoxal + NADH(2-) => hydroxyacetone + NAD(1-) in the cytosol. aldose reductase (methylglyoxal) (nadh), encoded by FNNBMCIH_01821.
- hydron + methylglyoxal + NADH(2-) => (R)-lactaldehyde + NAD(1-) in the cytosol. D-Lactaldehyde:NAD+ 1-oxidoreductase (EC 1.1.1.78, 1.1.1.79), encoded by GAP.
- water + methylglyoxal => hydron + (R)-lactate in the cytosol. glyoxalase III (EC 4.2.1.130), encoded by FNNBMCIH_02022.
- ammonioacetone + water + dioxygen => hydrogen peroxide + methylglyoxal + ammonium in the cytosol. Aminoacetone:oxygen oxidoreductase(deaminating)(flavin-containing) (EC 1.4.3.21, 1.4.3.4, 1.4.3.6), no gene assigned.